CoA synthesis in Cutibacterium acnes HL036PA2
Subsystem of AGORA2 Cutibacterium acnes HL036PA2, a genome-scale metabolic model of Cutibacterium acnes HL036PA2, version 2.01. It holds 10 reactions and 11 genes.

1. 2 dehydropantoate formaldehyde lyase 3 methyl 2 oxobutanoate forming
   2-Dehydropantoate ⇌ 3-methyl-2-oxobutanoate + formaldehyde  (cytosol)
   Genes: HMPREF9605_RS05155

2. acyl-carrier protein synthase, EC 2.7.8.7
   apoprotein + CoA → acyl carrier protein + H+ + adenosine 3,5-bismonophosphate(4-)  (cytosol)
   Genes: HMPREF9605_RS04925 or (WP_002529713.1 or HMPREF9605_RS07520)

3. 2-dehydropantoate 2-reductase, EC 1.1.1.169
   2-Dehydropantoate + H+ + NADPH → NADP+ + (R)-Pantoate  (cytosol)
   Genes: 765107.3.1879.peg

4. Pantothenate Kinase, EC 2.7.1.33
   ATP + (R)-Pantothenate → D-4-Phosphopantothenate + ADP + H+  (cytosol)
   Genes: 765107.3.1327_7.peg

5. Phosphopantothenate-Cysteine Ligase, EC 6.3.2.-, 6.3.2.5
   D-4-Phosphopantothenate + ATP + L-cysteine → N-((R)-4-Phosphopantothenoyl)-L-cysteine + AMP + H+ + Diphosphate  (cytosol)
   Genes: HMPREF9605_RS03405

6. Phosphopantothenoylcysteine Decarboxylase, EC 4.1.1.36
   N-((R)-4-Phosphopantothenoyl)-L-cysteine + H+ → CO2 + Pantetheine 4-phosphate  (cytosol)
   Genes: 765107.3.1665.peg

7. Phosphopantetheine Adenylyltransferase (Ec 2.7.7.3)
   ATP + H+ + Pantetheine 4-phosphate → Dephospho-CoA + Diphosphate  (cytosol)
   Genes: 765107.3.1029_15.peg or 765107.3.1813_16.peg

8. Dephospho Coenzyme A Kinase, EC 2.7.1.24
   ATP + Dephospho-CoA → ADP + CoA + H+  (cytosol)
   Genes: 765107.3.2071_12.peg

9. ATP:Pantothenate 4-Phosphotransferase, EC 2.7.1.33
   ATP + pantetheine ⇌ ADP + H+ + Pantetheine 4-phosphate  (cytosol)
   Genes: 765107.3.1327_7.peg

10. (R)-4-Phosphopantothenate:L-Cysteine Ligase Ec:6.3.2.5
   D-4-Phosphopantothenate + CTP + L-cysteine → N-((R)-4-Phosphopantothenoyl)-L-cysteine + CMP + H+ + Diphosphate  (cytosol)
   Genes: 765107.3.1665.peg